One subsystem of pcm.v1 (emilpaulitz/PCM), a genome-scale metabolic model of Arabidopsis thaliana: 3 reactions and 2 genes.

1. ATP:thymidine 5'-phosphotransferase
   Adenosine 5-triphosphate + H+, proton + Thymidine -> Adenosine 5-diphosphate + dTMP  (chloroplast)
   Note: Imported from aragem model, gpr from Uniprot

2. deoxycytidine aminohydrolase
   H2O, water + H+, proton + Deoxycytidine -> Ammonia + Deoxyuridine  (chloroplast)
   Genes: Potri.006G150600 or Potri.018G066400
   Note: Evidence and GPR from Uniprot or BRENDA

3. ATP:deoxyuridine 5'-phosphotransferase
   Adenosine 5-triphosphate + H+, proton + Deoxyuridine -> Adenosine 5-diphosphate + dUMP  (chloroplast)
   Note: Imported from aragem model, gpr from Uniprot

Subsystem: Pyrimidine metabolism,Nucleotide metabolism,MetaCyc:pyrimidine deoxyribonucleosides salvage